One subsystem of Lactobacillus sakei strain WiKim0063 (Tjmoutinho/Lactobacillus), a genome-scale metabolic model of Latilactobacillus sakei: 17 reactions and 11 genes.
The model file names no subsystems; reactions are grouped by the subsystem or pathway that their identifiers have in BiGG, VMH, KEGG or MetaCyc, so a group may be only a fragment of its pathway.

1. 3-O-alpha-D-Galactosyl-1D-myo-inositol galactohydrolase, EC 3.2.1.22
   H2O + Galactinol <-> Galactose + L-Inositol  (cytosol)
   Genes: 1599__SBML_DOT7SBML_DOT__peg_._1739

2. Epimelibiose galactohydrolase, EC 3.2.1.22
   H2O + Epimelibiose <-> Galactose + D-Mannose  (cytosol)
   Genes: 1599__SBML_DOT7SBML_DOT__peg_._1739

3. melibiose galactohydrolase, EC 3.2.1.22
   H2O + Melibiose <-> D-Glucose + Galactose  (cytosol)
   Genes: 1599__SBML_DOT7SBML_DOT__peg_._1404 or 1599__SBML_DOT7SBML_DOT__peg_._1739

4. Galactosylglycerol galactohydrolase, EC 3.2.1.22
   H2O + Galactosylglycerol <-> Glycerol + Galactose  (cytosol)
   Genes: 1599__SBML_DOT7SBML_DOT__peg_._1739

5. ATP:D-galactose 1-phosphotransferase, EC 2.7.1.6
   ATP + Galactose <-> ADP + H+ + D-Galactose 1-phosphate  (cytosol)
   Genes: 1599__SBML_DOT7SBML_DOT__peg_._326

6. UTP:alpha-D-galactose-1-phosphate uridylyltransferase, EC 2.7.7.10
   UTP + D-Galactose 1-phosphate <-> PPi + UDP-galactose  (cytosol)
   Genes: 1599__SBML_DOT7SBML_DOT__peg_._328

7. UDPglucose 4-epimerase, EC 5.1.3.2
   UDP-glucose <-> UDP-galactose  (cytosol)
   Genes: 1599__SBML_DOT7SBML_DOT__peg_._327 or 1599__SBML_DOT7SBML_DOT__peg_._894

8. UDP-D-galactopyranose furanomutase, EC 5.4.99.9
   UDP-galactose <-> UDP-D-galacto-1,4-furanose  (cytosol)
   Genes: 1599__SBML_DOT7SBML_DOT__peg_._1120

9. Melibiitol galactohydrolase, EC 3.2.1.22
   H2O + Melibiitol <-> Galactose + Sorbitol  (cytosol)
   Genes: 1599__SBML_DOT7SBML_DOT__peg_._1739

10. D-Galactose 6-phosphate ketol-isomerase, EC 5.3.1.26
   6-Phospho-D-galactose <-> D-Tagatose 6-phosphate  (cytosol)
   Genes: 1599__SBML_DOT7SBML_DOT__peg_._1464

11. UTP:D-Tagatose 6-phosphate 1-phosphotransferase, EC 2.7.1.11
   UTP + D-Tagatose 6-phosphate <-> UDP + H+ + D-Tagatose 1,6-biphosphate  (cytosol)
   Genes: 1599__SBML_DOT7SBML_DOT__peg_._1415

12. CTP:D-Tagatose 6-phosphate 1-phosphotransferase, EC 2.7.1.11
   CTP + D-Tagatose 6-phosphate <-> H+ + CDP + D-Tagatose 1,6-biphosphate  (cytosol)
   Genes: 1599__SBML_DOT7SBML_DOT__peg_._1415

13. ATP:D-tagatose-6-phosphate 1-phosphotransferase, EC 2.7.1.11, 2.7.1.144, 2.7.1.56
   ATP + D-Tagatose 6-phosphate <-> ADP + H+ + D-Tagatose 1,6-biphosphate  (cytosol)
   Genes: 1599__SBML_DOT7SBML_DOT__peg_._661 or 1599__SBML_DOT7SBML_DOT__peg_._646 or 1599__SBML_DOT7SBML_DOT__peg_._1415 or 1599__SBML_DOT7SBML_DOT__peg_._326

14. ITP:D-Tagatose 6-phosphate 1-phosphotransferase, EC 2.7.1.11
   ITP + D-Tagatose 6-phosphate <-> H+ + IDP + D-Tagatose 1,6-biphosphate  (cytosol)
   Genes: 1599__SBML_DOT7SBML_DOT__peg_._1415

15. a-galactosidase (stachyose), EC 3.2.1.22
   H2O + Stachyose -> Galactose + Melitose  (cytosol)
   Genes: 1599__SBML_DOT7SBML_DOT__peg_._1404 or 1599__SBML_DOT7SBML_DOT__peg_._1739

16. Raffinose galactohydrolase, EC 3.2.1.22
   H2O + Melitose -> Sucrose + Galactose  (cytosol)
   Genes: 1599__SBML_DOT7SBML_DOT__peg_._1404 or 1599__SBML_DOT7SBML_DOT__peg_._1739

17. rxn03838, EC 3.2.1.22
   H2O + Manninotriose -> Galactose + Melibiose  (cytosol)
   Genes: 1599__SBML_DOT7SBML_DOT__peg_._1404 or 1599__SBML_DOT7SBML_DOT__peg_._1739

Subsystem: Galactose metabolism